Cardiolipin Biosynthesis CL(16:0/16:0/i-21:0/i-24:0) (SMP0223599)

Organism: Homo sapiens
Category: Metabolic

Reactions among these elements
1. Dihydroxyacetone phosphate + NADH => Glycerol 3-phosphate + NAD; enzyme: Glycerol-3-phosphate dehydrogenase [NAD(+)], cytoplasmic (GPD1)

Proteins
Glycerol-3-phosphate dehydrogenase [NAD(+)], cytoplasmic (GPD1, P21695); 1-Acyl-sn-glycerol-3-phosphate acyltransferase epsilon (AGPAT5, Q9NUQ2); Phosphatidate cytidylyltransferase 2 (CDS2, O95674); CDP-diacylglycerol--glycerol-3-phosphate 3-phosphatidyltransferase, mitochondrial (PGS1, Q32NB8); Phosphatidylglycerophosphatase and protein-tyrosine phosphatase 1 (PTPMT1, Q8WUK0); Cardiolipin synthase (CRLS1, Q9UJA2); Glycerol-3-phosphate acyltransferase

Genes in the diagram
GPAM

Metabolites
CDP-DG(14:0/14:0); CDP-DG(16:0/14:0); Coenzyme A; Cytidine monophosphate; Cytidine triphosphate; Dihydroxyacetone phosphate; Glycerol 3-phosphate; Hydrogen Ion; LysoPA(16:0/0:0); NAD; NADH; Oleoyl-CoA; PA(16:0/14:0); PG(16:0/16:0); PGP(16:0/14:0); Phosphate; Pyrophosphate; Tetradecanoyl-CoA ; Water

Summary
Cardiolipin (CL) is an important component of the inner mitochondrial membrane where it constitutes about 20% of the total lipid composition. It is essential for the optimal function of numerous enzymes that are involved in mitochondrial energy metabolism (Wikipedia). Cardiolipin biosynthesis occurs mainly in the mitochondria, but there also exists an alternative synthesis route for CDP-diacylglycerol that takes place in the endoplasmic reticulum. This second route may supplement this pathway. All membrane-localized enzymes are coloured dark green in the image. First, dihydroxyacetone phosphate (or glycerone phosphate) from glycolysis is used by the cytosolic enzyme glycerol-3-phosphate dehydrogenase [NAD(+)] to synthesize sn-glycerol 3-phosphate. Second, the mitochondrial outer membrane enzyme glycerol-3-phosphate acyltransferase esterifies an acyl-group to the sn-1 position of sn-glycerol 3-phosphate to form 1-acyl-sn-glycerol 3-phosphate (lysophosphatidic acid or LPA). Third, the enzyme 1-acyl-sn-glycerol-3-phosphate acyltransferase converts LPA into phosphatidic acid (PA or 1,2-diacyl-sn-glycerol 3-phosphate) by esterifying an acyl-group to the sn-2 position of the glycerol backbone. PA is then transferred to the inner mitochondrial membrane to continue cardiolipin synthesis. Fourth, magnesium-dependent phosphatidate cytidylyltransferase catalyzes the conversion of PA into CDP-diacylglycerol. Fifth, CDP-diacylglycerol--glycerol-3-phosphate 3-phosphatidyltransferase synthesizes phosphatidylglycerophosphate (PGP). Sixth, phosphatidylglycerophosphatase and protein-tyrosine phosphatase dephosphorylates PGP to form phosphatidylglycerol (PG). Last, cardiolipin synthase catalyzes the synthesis of cardiolipin by transferring a phosphatidyl group from a second CDP-diacylglycerol to PG. It requires a divalent metal cation cofactor.

References
PMID 16678169, PMID 21173190, PMID 22409430, PMID 18238778, PMID 16460752, PMID 24549054, PMID 7772607, PMID 14702039, PMID 17974005